Lipoic acid metabolism - Streptomyces sp. PBH53
KEGG pathway stpb00785
Organism: Streptomyces sp. PBH53 (Prokaryotes > Bacteria > Actinomycetota > Streptomyces)
Projected from a reference pathway through KEGG orthologs, so not all of it need apply to this organism.
Class: Metabolism > Metabolism of cofactors and vitamins

[Pyruvate oxidation, pyruvate => acetyl-CoA (module M00307, complete in this genome)]
1. Pyruvate + Thiamin diphosphate => 2-(alpha-Hydroxyethyl)thiamine diphosphate. Pyruvate + Thiamin diphosphate <=> 2-(alpha-Hydroxyethyl)thiamine diphosphate + CO2 (R00014, EC 1.2.4.1). Catalysed by pyruvate dehydrogenase E1 component: QR97_02820, QR97_05255.
2. 2-(alpha-Hydroxyethyl)thiamine diphosphate + Enzyme N6-(lipoyl)lysine <=> [Dihydrolipoyllysine-residue acetyltransferase] S-acetyldihydrolipoyllysine + Thiamin diphosphate (R03270, EC 1.2.4.1). Catalysed by pyruvate dehydrogenase E1 component: QR97_02820, QR97_05255.
3. [Dihydrolipoyllysine-residue acetyltransferase] S-acetyldihydrolipoyllysine => Acetyl-CoA + Enzyme N6-(dihydrolipoyl)lysine. Acetyl-CoA + Enzyme N6-(dihydrolipoyl)lysine <=> CoA + [Dihydrolipoyllysine-residue acetyltransferase] S-acetyldihydrolipoyllysine (R02569, EC 2.3.1.12). Catalysed by pyruvate dehydrogenase E2 component (dihydrolipoyllysine-residue acetyltransferase): QR97_02775.
- Alternative to steps 1-3: Pyruvate => Acetyl-CoA. Pyruvate + CoA + NAD+ <=> Acetyl-CoA + CO2 + NADH + H+ (R00209, EC 1.2.1.104). Catalysed by pyruvate dehydrogenase E1 component: QR97_02820, QR97_05255; dihydrolipoyl dehydrogenase: QR97_02770, QR97_22780; pyruvate dehydrogenase E2 component (dihydrolipoyllysine-residue acetyltransferase): QR97_02775.
4. Enzyme N6-(dihydrolipoyl)lysine <=> Enzyme N6-(lipoyl)lysine. Enzyme N6-(dihydrolipoyl)lysine + NAD+ <=> Enzyme N6-(lipoyl)lysine + NADH + H+ (R07618, EC 1.8.1.4). Catalysed by dihydrolipoyl dehydrogenase: QR97_02770, QR97_22780.

[Lipoic acid biosynthesis, plants and bacteria, octanoyl-ACP => dihydrolipoyl-E2/H (module M00881, complete in this genome)]
1. Octanoyl-[acp] => [Lipoyl-carrier protein E2]-N6-octanoyl-L-lysine. Octanoyl-[acp] + Lipoyl-carrier protein E2 <=> [Lipoyl-carrier protein E2]-N6-octanoyl-L-lysine + Acyl-carrier protein (R12427, EC 2.3.1.181). Catalysed by lipoyl(octanoyl) transferase: QR97_02870.
2. [Lipoyl-carrier protein E2]-N6-octanoyl-L-lysine => Enzyme N6-(dihydrolipoyl)lysine. [Lipoyl-carrier protein E2]-N6-octanoyl-L-lysine + [Fe-S] cluster scaffold protein carrying a [4Fe-4S]2+ cluster + 2 S-Adenosyl-L-methionine + 2 Reduced [2Fe-2S] ferredoxin + 8 H+ <=> Enzyme N6-(dihydrolipoyl)lysine + [Fe-S] cluster scaffold protein + 2 Hydrogen sulfide + 4 Fe2+ + 2 L-Methionine + 2 5'-Deoxyadenosine + 2 Oxidized [2Fe-2S] ferredoxin (R12423, EC 2.8.1.8). Catalysed by lipoyl synthase: QR97_02875.
3. From the substrate of step 1: Octanoyl-[acp] => [Glycine cleavage system H]-N6-octanoyl-L-lysine. Octanoyl-[acp] + Glycine cleavage system H <=> [Glycine cleavage system H]-N6-octanoyl-L-lysine + Acyl-carrier protein (R12428, EC 2.3.1.181). Catalysed by lipoyl(octanoyl) transferase: QR97_02870.
4. [Glycine cleavage system H]-N6-octanoyl-L-lysine => Dihydrolipoylprotein. [Glycine cleavage system H]-N6-octanoyl-L-lysine + [Fe-S] cluster scaffold protein carrying a [4Fe-4S]2+ cluster + 2 S-Adenosyl-L-methionine + 2 Reduced [2Fe-2S] ferredoxin + 8 H+ <=> Dihydrolipoylprotein + [Fe-S] cluster scaffold protein + 2 Hydrogen sulfide + 4 Fe2+ + 2 L-Methionine + 2 5'-Deoxyadenosine + 2 Oxidized [2Fe-2S] ferredoxin (R12424, EC 2.8.1.8). Catalysed by lipoyl synthase: QR97_02875.

[Glycine cleavage system (module M00621, complete in this genome)]
1. Glycine + Lipoylprotein <=> [Protein]-S8-aminomethyldihydrolipoyllysine + CO2 (R03425, EC 1.4.4.2). Catalysed by glycine cleavage system P protein (glycine dehydrogenase): QR97_30825.
2. [Protein]-S8-aminomethyldihydrolipoyllysine + Tetrahydrofolate <=> Dihydrolipoylprotein + 5,10-Methylenetetrahydrofolate + Ammonia (R04125, EC 2.1.2.10). Catalysed by glycine cleavage system T protein (aminomethyltransferase): QR97_08875.
3. Dihydrolipoylprotein <=> Lipoylprotein. Dihydrolipoylprotein + NAD+ <=> Lipoylprotein + NADH + H+ (R03815, EC 1.8.1.4). Catalysed by dihydrolipoyl dehydrogenase: QR97_02770, QR97_22780.
4. From the substrate of step 2: Glycine + Tetrahydrofolate => Ammonia + 5,10-Methylenetetrahydrofolate. Glycine + Tetrahydrofolate + NAD+ <=> 5,10-Methylenetetrahydrofolate + Ammonia + CO2 + NADH + H+ (R01221, EC 1.4.1.27). Catalysed by glycine cleavage system P protein (glycine dehydrogenase): QR97_30825; dihydrolipoyl dehydrogenase: QR97_02770, QR97_22780; glycine cleavage system T protein (aminomethyltransferase): QR97_08875; glycine cleavage system H protein: QR97_08870, QR97_11525.

[Further reactions]
- Links Enzyme N6-(dihydrolipoyl)lysine + 2-Methylpropanoyl-CoA and [Dihydrolipoyllysine-residue (2-methylpropanoyl)transferase] S-(2-methylpropanoyl)dihydrolipoyllysine. 2-Methylpropanoyl-CoA + Enzyme N6-(dihydrolipoyl)lysine <=> CoA + [Dihydrolipoyllysine-residue (2-methylpropanoyl)transferase] S-(2-methylpropanoyl)dihydrolipoyllysine (R02662, EC 2.3.1.168). Catalysed by 2-oxoisovalerate dehydrogenase E2 component (dihydrolipoyl transacylase): QR97_10790, QR97_10850.
- Links Enzyme N6-(dihydrolipoyl)lysine + (S)-2-Methylbutanoyl-CoA and [Dihydrolipoyllysine-residue (2-methylpropanoyl)transferase] S-(2-methylbutanoyl)dihydrolipoyllysine. (S)-2-Methylbutanoyl-CoA + Enzyme N6-(dihydrolipoyl)lysine <=> CoA + [Dihydrolipoyllysine-residue (2-methylpropanoyl)transferase] S-(2-methylbutanoyl)dihydrolipoyllysine (R03174, EC 2.3.1.168). Catalysed by 2-oxoisovalerate dehydrogenase E2 component (dihydrolipoyl transacylase): QR97_10790, QR97_10850.
- Links Enzyme N6-(dihydrolipoyl)lysine + 3-Methylbutanoyl-CoA and [Dihydrolipoyllysine-residue (2-methylpropanoyl)transferase] S-(3-methylbutanoyl)dihydrolipoyllysine. 3-Methylbutanoyl-CoA + Enzyme N6-(dihydrolipoyl)lysine <=> CoA + [Dihydrolipoyllysine-residue (2-methylpropanoyl)transferase] S-(3-methylbutanoyl)dihydrolipoyllysine (R04097, EC 2.3.1.168). Catalysed by 2-oxoisovalerate dehydrogenase E2 component (dihydrolipoyl transacylase): QR97_10790, QR97_10850.
- 2-Oxoglutarate + Thiamin diphosphate => 3-Carboxy-1-hydroxypropyl-ThPP. 2-Oxoglutarate + Thiamin diphosphate <=> 3-Carboxy-1-hydroxypropyl-ThPP + CO2 (R00621, EC 1.2.4.2). Catalysed by multifunctional 2-oxoglutarate metabolism enzyme: kgd (QR97_21985).
- 3-Carboxy-1-hydroxypropyl-ThPP + Enzyme N6-(lipoyl)lysine <=> [Dihydrolipoyllysine-residue succinyltransferase] S-succinyldihydrolipoyllysine + Thiamin diphosphate (R03316, EC 1.2.4.2). Catalysed by multifunctional 2-oxoglutarate metabolism enzyme: kgd.
- Links Thiamin diphosphate + 3-Methyl-2-oxobutanoic acid and 2-Methyl-1-hydroxypropyl-ThPP. 3-Methyl-2-oxobutanoic acid + Thiamin diphosphate <=> 2-Methyl-1-hydroxypropyl-ThPP + CO2 (R07599, EC 1.2.4.4). Catalysed by 2-oxoisovalerate dehydrogenase E1 component subunit alpha: QR97_10780, QR97_10840; 2-oxoisovalerate dehydrogenase E1 component subunit beta: QR97_10785, QR97_10845.
- Links 2-Methyl-1-hydroxypropyl-ThPP + Enzyme N6-(lipoyl)lysine and Thiamin diphosphate + [Dihydrolipoyllysine-residue (2-methylpropanoyl)transferase] S-(2-methylpropanoyl)dihydrolipoyllysine. 2-Methyl-1-hydroxypropyl-ThPP + Enzyme N6-(lipoyl)lysine <=> [Dihydrolipoyllysine-residue (2-methylpropanoyl)transferase] S-(2-methylpropanoyl)dihydrolipoyllysine + Thiamin diphosphate (R07600, EC 1.2.4.4). Catalysed by 2-oxoisovalerate dehydrogenase E1 component subunit alpha: QR97_10780, QR97_10840; 2-oxoisovalerate dehydrogenase E1 component subunit beta: QR97_10785, QR97_10845.
- Links Thiamin diphosphate + 4-Methyl-2-oxopentanoate and 3-Methyl-1-hydroxybutyl-ThPP. 4-Methyl-2-oxopentanoate + Thiamin diphosphate <=> 3-Methyl-1-hydroxybutyl-ThPP + CO2 (R07601, EC 1.2.4.4). Catalysed by 2-oxoisovalerate dehydrogenase E1 component subunit alpha: QR97_10780, QR97_10840; 2-oxoisovalerate dehydrogenase E1 component subunit beta: QR97_10785, QR97_10845.
- Links 3-Methyl-1-hydroxybutyl-ThPP + Enzyme N6-(lipoyl)lysine and Thiamin diphosphate + [Dihydrolipoyllysine-residue (2-methylpropanoyl)transferase] S-(3-methylbutanoyl)dihydrolipoyllysine. 3-Methyl-1-hydroxybutyl-ThPP + Enzyme N6-(lipoyl)lysine <=> [Dihydrolipoyllysine-residue (2-methylpropanoyl)transferase] S-(3-methylbutanoyl)dihydrolipoyllysine + Thiamin diphosphate (R07602, EC 1.2.4.4). Catalysed by 2-oxoisovalerate dehydrogenase E1 component subunit alpha: QR97_10780, QR97_10840; 2-oxoisovalerate dehydrogenase E1 component subunit beta: QR97_10785, QR97_10845.
- Links Thiamin diphosphate + (S)-3-Methyl-2-oxopentanoic acid and 2-Methyl-1-hydroxybutyl-ThPP. (S)-3-Methyl-2-oxopentanoic acid + Thiamin diphosphate <=> 2-Methyl-1-hydroxybutyl-ThPP + CO2 (R07603, EC 1.2.4.4). Catalysed by 2-oxoisovalerate dehydrogenase E1 component subunit alpha: QR97_10780, QR97_10840; 2-oxoisovalerate dehydrogenase E1 component subunit beta: QR97_10785, QR97_10845.
- Links 2-Methyl-1-hydroxybutyl-ThPP + Enzyme N6-(lipoyl)lysine and Thiamin diphosphate + [Dihydrolipoyllysine-residue (2-methylpropanoyl)transferase] S-(2-methylbutanoyl)dihydrolipoyllysine. 2-Methyl-1-hydroxybutyl-ThPP + Enzyme N6-(lipoyl)lysine <=> [Dihydrolipoyllysine-residue (2-methylpropanoyl)transferase] S-(2-methylbutanoyl)dihydrolipoyllysine + Thiamin diphosphate (R07604, EC 1.2.4.4). Catalysed by 2-oxoisovalerate dehydrogenase E1 component subunit alpha: QR97_10780, QR97_10840; 2-oxoisovalerate dehydrogenase E1 component subunit beta: QR97_10785, QR97_10845.
- [Dihydrolipoyllysine-residue succinyltransferase] S-succinyldihydrolipoyllysine => Succinyl-CoA + Enzyme N6-(dihydrolipoyl)lysine. Succinyl-CoA + Enzyme N6-(dihydrolipoyl)lysine <=> CoA + [Dihydrolipoyllysine-residue succinyltransferase] S-succinyldihydrolipoyllysine (R02570, EC 2.3.1.61). Catalysed by multifunctional 2-oxoglutarate metabolism enzyme: kgd.

[Modules complete in this genome]
- Glycine cleavage system (M00621)
- Pyruvate oxidation, pyruvate => acetyl-CoA (M00307)
- Lipoic acid biosynthesis, plants and bacteria, octanoyl-ACP => dihydrolipoyl-E2/H (M00881)
